1_base (AuReMe/MeneVal): stearate biosynthesis II (bacteria and plants)
Organism: an organism or community that the file does not name
5 reactions and 8 genes.

1. Long-chain-fatty-acid--CoA ligase (RXN-16380)
   stearate + CoA + ATP -> stearoyl-CoA + AMP + diphosphate  (cytosol)
   Genes: (c2209) or (c3109)

2. 3-oxo-stearoyl-[acyl-carrier protein] synthase (RXN-9632)
   a palmitoyl-[acp] + a malonyl-[acp] + H+ -> a 3-oxooctadecanoyl-[acp] + CO2 + a soluble [acyl-carrier protein]  (cytosol)
   Genes: (c2869) or (c1360) or (c1365)

3. 3-oxo-stearoyl-[acyl-carrier protein] reductase (RXN-9633)
   a 3-oxooctadecanoyl-[acp] + NADPH + H+ -> a (3R)-3-hydroxyoctadecanoyl-[acp] + NADP+  (cytosol)
   Genes: c1187

4. 3-hydroxydecanoyl-[acyl-carrier-protein] dehydratase (RXN-9634)
   a (3R)-3-hydroxyoctadecanoyl-[acp] -> a (2E)-octadec-2-enoyl-[acp] + H2O  (cytosol)
   Genes: c1090

5. trans-octadec-2-enoyl-[acyl-carrier-protein] reductase (RXN-9635)
   a (2E)-octadec-2-enoyl-[acp] + NADH + H+ -> a stearoyl-[acp] + NAD+  (cytosol)
   Genes: c1759

Genes: c2209, c3109, c2869, c1360, c1365, c1187, c1090, c1759